One subsystem of AGORA2 Staphylococcus aureus subsp aureus M899, a genome-scale metabolic model of Staphylococcus aureus subsp aureus M899, version 2.01: 9 reactions and 6 genes.

1. 6-phospho-beta-galactosidase, EC 3.2.1.85
   H2O + Lactose 6-phosphate ⇌ 6-Phospho-D-galactose + D-glucose  (cytosol)

2. 6-phospho-beta-galactosidase, EC 3.2.1.85
   H2O + Lactose 6-phosphate ⇌ 6-Phospho-D-galactose + beta D-glucose  (cytosol)
   Genes: SAWG_RS16750

3. galactose-6-phosphate isomerase, EC 5.3.1.26
   6-Phospho-D-galactose ⇌ D-Tagatose 6-phosphate  (cytosol)

4. Galactitol-1-phosphate dehydrogenase, EC 1.1.1.251
   Galactitol 1-phosphate + NAD+ ⇌ H+ + NADH + D-Tagatose 6-phosphate  (cytosol)
   Genes: SAWG_RS07245

5. Galactokinase, EC 2.7.1.6
   ATP + D-Galactose → ADP + D-galactopyranose 1-phosphate + H+  (cytosol)

6. UDPglucose-Hexose-1-Phosphate Uridylyltransferase, EC 2.7.7.12
   D-galactopyranose 1-phosphate + UDPglucose ⇌ D-Glucose 1-phosphate + UDP-D-galactose(2-)  (cytosol)

7. UTP-Glucose-1-Phosphate Uridylyltransferase, EC 2.7.7.9
   D-Glucose 1-phosphate + H+ + UTP ⇌ Diphosphate + UDPglucose  (cytosol)
   Genes: SAWG_RS18230

8. UDPglucose 4-Epimerase, EC 5.1.3.2
   UDPglucose ⇌ UDP-D-galactose(2-)  (cytosol)
   Genes: SAWG_RS06690 or SAWG_RS06865

9. Tagatose-bisphosphate aldolase, EC 4.1.2.40
   D-Tagatose 1,6-biphosphate ⇌ Dihydroxyacetone phosphate + Glyceraldehyde 3-phosphate  (cytosol)
   Genes: SAWG_RS16765

Genes: SAWG_RS16750, SAWG_RS18230, SAWG_RS07245, SAWG_RS16765, SAWG_RS06690, SAWG_RS06865

Subsystem: Galactose metabolism